Pyrimidine metabolism in Cytophaga hutchinsonii ATCC 33406
Subsystem of KBase model GCF_000014145.1, a genome-scale metabolic model of Cytophaga hutchinsonii ATCC 33406. It holds 34 reactions and 28 genes.
The model file names no subsystems; reactions are grouped by the subsystem or pathway that their identifiers have in BiGG, VMH, KEGG or MetaCyc, so a group may be only a fragment of its pathway.

1. ATP:CMP phosphotransferase, EC 2.7.4.14, 2.7.4.25
   ATP + CMP + H+ <-> ADP + CDP  (cytosol)
   Genes: CHU_RS00435

2. 2'-Deoxycytidine diphosphate:oxidized-thioredoxin 2'-oxidoreductase, EC 1.17.4.1
   CDP + trdrd -> H2O + dCDP + trdox  (cytosol)
   Genes: CHU_RS02255 or CHU_RS02250

3. ATP:dCDP phosphotransferase, EC 2.7.4.6
   ATP + dCDP <-> ADP + dCTP  (cytosol)
   Genes: CHU_RS17710

4. dCTP aminohydrolase, EC 3.5.4.13
   H2O + H+ + dCTP -> NH3 + dUTP  (cytosol)
   Genes: CHU_RS09790

5. ATP:dUDP phosphotransferase, EC 2.7.4.6
   ATP + dUDP <-> ADP + dUTP  (cytosol)
   Genes: CHU_RS17710

6. dUTP nucleotidohydrolase, EC 3.6.1.19, 3.6.1.23
   H2O + dUTP -> PPi + 2 H+ + dUMP  (cytosol)
   Genes: CHU_RS00100

7. 2'-Deoxyuridine 5'-monophosphate phosphohydrolase, EC 3.1.3.5
   H2O + dUMP -> Phosphate + Deoxyuridine  (cytosol)
   Genes: CHU_RS04530

8. 5,10-Methylenetetrahydrofolate:dUMP C-methyltransferase, EC 2.1.1.45
   5-10-Methylenetetrahydrofolate + dUMP -> dTMP + Dihydrofolate  (cytosol)
   Genes: CHU_RS06275

9. ATP:dTMP phosphotransferase, EC 2.7.4.12, 2.7.4.13, 2.7.4.9
   ATP + H+ + dTMP <-> ADP + dTDP  (cytosol)
   Genes: CHU_RS13725

10. ATP:dTDP phosphotransferase, EC 2.7.4.6
   ATP + dTDP <-> ADP + TTP  (cytosol)
   Genes: CHU_RS17710

11. ATP:dCMP phosphotransferase, EC 2.7.4.14, 2.7.4.25
   ATP + H+ + dCMP <-> ADP + dCDP  (cytosol)
   Genes: CHU_RS00435

12. NADPH:oxidized-thioredoxin oxidoreductase, EC 1.6.4.5, 1.8.1.9
   NADPH + H+ + trdox <-> NADP + trdrd  (cytosol)
   Genes: CHU_RS08685 and CHU_RS12515

13. 2'-Deoxyuridine 5'-diphosphate:oxidized-thioredoxin 2'-oxidoreductase, EC 1.17.4.1
   UDP + trdrd -> H2O + dUDP + trdox  (cytosol)
   Genes: CHU_RS02255 or CHU_RS02250

14. ATP:CDP phosphotransferase, EC 2.7.4.6
   ATP + CDP <-> ADP + CTP  (cytosol)
   Genes: CHU_RS17710

15. UTP:ammonia ligase(ADP-forming), EC 6.3.4.2
   ATP + NH3 + UTP <-> ADP + Phosphate + CTP + 2 H+  (cytosol)
   Genes: CHU_RS12345

16. CTP aminohydrolase, EC 3.5.4.13
   H2O + CTP + H+ -> NH3 + UTP  (cytosol)
   Genes: CHU_RS09790

17. UTP:L-glutamine amido-ligase (ADP-forming), EC 6.3.4.2
   H2O + ATP + L-Glutamine + UTP -> ADP + Phosphate + L-Glutamate + CTP + 2 H+  (cytosol)
   Genes: CHU_RS12345

18. UTP:cytidine 5'-phosphotransferase, EC 2.7.1.48
   UTP + Cytidine <-> UDP + CMP + H+  (cytosol)
   Genes: CHU_RS00585

19. ATP:UDP phosphotransferase, EC 2.7.4.6
   ATP + UDP <-> ADP + UTP  (cytosol)
   Genes: CHU_RS17710

20. dCMP aminohydrolase, EC 3.5.4.12
   H2O + H+ + dCMP -> NH3 + dUMP  (cytosol)
   Genes: CHU_RS10810

21. Orotidine-5'-phosphate:diphosphate phospho-alpha-D-ribosyl-transferase, EC 2.4.2.10
   PRPP + Orotate -> PPi + H+ + Orotidylic acid  (cytosol)
   Genes: CHU_RS12995

22. orotidine-5'-phosphate carboxy-lyase (UMP-forming), EC 4.1.1.23
   H+ + Orotidylic acid -> CO2 + UMP  (cytosol)
   Genes: CHU_RS13130

23. GTP:uridine 5'-phosphotransferase, EC 2.7.1.48
   GTP + Uridine <-> GDP + H+ + UMP  (cytosol)
   Genes: CHU_RS00585

24. ATP:uridine 5'-phosphotransferase, EC 2.7.1.48
   ATP + Uridine <-> ADP + H+ + UMP  (cytosol)
   Genes: CHU_RS00585

25. ITP:uridine 5'-phosphotransferase, EC 2.7.1.48
   ITP + Uridine <-> H+ + IDP + UMP  (cytosol)
   Genes: CHU_RS00585

26. ITP:cytidine 5'-phosphotransferase, EC 2.7.1.48
   ITP + Cytidine <-> CMP + H+ + IDP  (cytosol)
   Genes: CHU_RS00435

27. ATP:UMP phosphotransferase, EC 2.7.4.14, 2.7.4.22, 2.7.4.4
   ATP + H+ + UMP -> ADP + UDP  (cytosol)

28. (S)-Dihydroorotate amidohydrolase, EC 3.5.2.3
   H2O + S-Dihydroorotate <-> H+ + N-Carbamoyl-L-aspartate  (cytosol)
   Genes: CHU_RS04905 and CHU_RS08760

29. GTP:cytidine 5'-phosphotransferase, EC 2.7.1.-, 2.7.1.48
   GTP + Cytidine <-> GDP + CMP + H+  (cytosol)
   Genes: CHU_RS00585

30. uracil hydro-lyase (adding D-ribose 5-phosphate;pseudouridine-5'-phosphate-forming), EC 3.2.-.-, 4.2.1.70
   Uracil + ribose-5-phosphate -> H2O + Pseudouridine 5'-phosphate  (cytosol)
   Genes: (CHU_RS02410 and CHU_RS04935 and CHU_RS04610) or (CHU_RS03605 and CHU_RS16910 and CHU_RS00730)

31. UMP:diphosphate phospho-alpha-D-ribosyltransferase, EC 2.4.2.9
   Uracil + PRPP -> PPi + H+ + UMP  (cytosol)
   Genes: CHU_RS00420

32. hydrogen-carbonate:L-glutamine amido-ligase (ADP-forming, carbamate-phosphorylating), EC 6.3.5.5
   H2O + 2 ATP + L-Glutamine + H2CO3 -> 2 ADP + Phosphate + L-Glutamate + 2 H+ + Carbamoylphosphate  (cytosol)
   Genes: CHU_RS15235 and CHU_RS15955

33. Carbamoyl-phosphate:L-aspartate carbamoyltransferase, EC 2.1.3.2
   L-Aspartate + Carbamoylphosphate -> Phosphate + H+ + N-Carbamoyl-L-aspartate  (cytosol)
   Genes: CHU_RS00425

34. ATP:cytidine 5'-phosphotransferase, EC 2.7.1.-, 2.7.1.213, 2.7.1.48
   ATP + Cytidine <-> ADP + CMP + H+  (cytosol)
   Genes: CHU_RS00585